AGORA2 Salmonella enterica subsp enterica serovar Newport str Henan 3: Phenylalanine metabolism
Organism: Salmonella enterica subsp enterica serovar Newport str Henan 3
20 reactions and 31 genes.

1. 3-deoxy-D-arabino-heptulosonate 7-phosphate synthetase (DDPA), EC 4.1.2.15
   D-Erythrose 4-phosphate + H2O + Phosphoenolpyruvate -> 2-Dehydro-3-deoxy-D-arabino-heptonate 7-phosphate + phosphate  (cytosol)
   Genes: (G208_RS38075 or G208_RS43910 or G208_RS28525) and unknown genes

2. 3-dehydroquinate synthase (DHQS), EC 4.2.3.4
   2-Dehydro-3-deoxy-D-arabino-heptonate 7-phosphate -> 3-Dehydroquinate + phosphate  (cytosol)
   Genes: WP_000439824.1 or G208_RS40120

3. 3-dehydroquinate dehydratase, irreversible (DHQTi), EC 4.2.1.10
   3-Dehydroquinate -> 3-Dehydroshikimate + H2O  (cytosol)
   Genes: G208_RS28470

4. shikimate dehydrogenase (SHK3Dr), EC 1.1.1.25
   3-Dehydroshikimate + H+ + NADPH <-> NADP+ + Shikimate  (cytosol)
   Genes: G208_RS46785 or G208_RS28465 or WP_000166711.1 or G208_RS46255 or WP_000451198.1 or WP_000383488.1

5. shikimate:NAD+ 3-oxidoreductase (SHK3OR)
   NAD+ + Shikimate <-> 3-Dehydroshikimate + H+ + NADH  (cytosol)
   Genes: WP_000383488.1

6. shikimate kinase (SHKK), EC 2.7.1.71
   ATP + Shikimate -> ADP + H+ + Shikimate 5-phosphate  (cytosol)
   Genes: 1275975.3.3305_1.peg or 1275975.3.3781_3.peg

7. 3-phosphoshikimate 1-carboxyvinyltransferase (PSCVT), EC 2.5.1.19
   Phosphoenolpyruvate + Shikimate 5-phosphate <-> 5-O-(1-Carboxyvinyl)-3-phosphoshikimate + phosphate  (cytosol)
   Genes: 1275975.3.1227.peg

8. chorismate synthase (CHORS), EC 4.2.3.5
   5-O-(1-Carboxyvinyl)-3-phosphoshikimate -> chorismate + phosphate  (cytosol)
   Genes: 1275975.3.3022.peg

9. chorismate mutase (CHORM), EC 5.4.99.5
   chorismate -> Prephenate  (cytosol)
   Genes: 1275975.3.2880_10_23.peg or 1275975.3.2882_10_13.peg

10. L-arogenate aminotransferase (LAGAT)
   L-Arogenate + 2-Oxoglutarate <-> L-glutamate + Prephenate  (cytosol)
   Genes: WP_000581214.1 or G208_RS35260

11. Phenylalanine Transaminase (PHETA1), EC 2.6.1.1, 2.6.1.42, 2.6.1.5, 2.6.1.57, 2.6.1.58, 2.6.1.9
   2-Oxoglutarate + L-phenylalanine <-> L-glutamate + keto-phenylpyruvate  (cytosol)
   Genes: 1275975.3.1207_21.peg or 1275975.3.1502_16.peg or 1275975.3.2729_21.peg or 1275975.3.58_20.peg or 1275975.3.617_21.peg

12. L-arogenate:2-oxoglutarate aminotransferase (LARGNAT), EC 2.6.1.57
   L-Arogenate + Oxaloacetate <-> L-aspartate + Prephenate  (cytosol)
   Genes: 1275975.3.1207_21.peg or 1275975.3.1502_16.peg or 1275975.3.2729_21.peg or 1275975.3.58_20.peg or 1275975.3.617_21.peg

13. prephenate dehydratase (PPNDH), EC 4.2.1.51
   H+ + Prephenate -> CO2 + H2O + keto-phenylpyruvate  (cytosol)
   Genes: 1275975.3.2882_10_13.peg

14. L-quinate:NADP+ 3-oxidoreductase (QUI3OR)
   NADP+ + Quinate <-> 3-Dehydroquinate + H+ + NADPH  (cytosol)
   Genes: WP_000383488.1

15. Quinate:NAD+ 5-oxidoreductase (QUI5OR)
   NAD+ + Quinate <-> 3-Dehydroquinate + H+ + NADH  (cytosol)
   Genes: WP_000383488.1

16. 2-hydroxy-6-ketonona-2,4-dienedioic acid hydrolase (HKNDDH), EC 3.7.1.-
   H2O + 2-Hydroxy-6-oxonona-2,4-diene-1,9-dioate -> H+ + 2-Oxopent-4-enoate + Succinate  (cytosol)
   Genes: G208_RS25160

17. 2-hydroxy-6-ketononotrienedioate hydrolase (HKNTDH), EC 3.7.1.14
   H2O + 2-hydroxy-6-ketononatrienedioate -> Fumarate + H+ + 2-Oxopent-4-enoate  (cytosol)
   Genes: G208_RS25160

18. L-Phenylalanine Carboxy-Lyase (PHYCBOXL), EC 4.1.1.28, 4.1.1.53
   H+ + L-phenylalanine -> CO2 + 2-phenylethanamine  (cytosol)
   Genes: G208_RS43815 or WP_001005548.1

19. Phenethylamine Oxidase (PEAMNO), EC 1.4.3.21, 1.4.3.4, 1.4.3.6
   H2O + O2 + 2-phenylethanamine -> Hydrogen peroxide + Ammonium + phenylacetaldehyde  (cytosol)
   Genes: WP_001094307.1

20. L-Phenylalanine ammonia-lyase (PhAL)
   L-phenylalanine <-> trans-Cinnamate + Ammonium  (cytosol)
   Genes: G208_RS31090 or WP_001095225.1

Genes: 1275975.3.2880_10_23.peg, 1275975.3.2882_10_13.peg, 1275975.3.3022.peg, G208_RS38075, G208_RS43910, G208_RS28525, WP_000439824.1, G208_RS40120, G208_RS28470, G208_RS25160, WP_000581214.1, G208_RS35260, 1275975.3.1207_21.peg, 1275975.3.1502_16.peg, 1275975.3.2729_21.peg, 1275975.3.58_20.peg, 1275975.3.617_21.peg, WP_001094307.1, G208_RS43815, WP_001005548.1, 1275975.3.1227.peg, G208_RS31090, WP_001095225.1, WP_000383488.1, G208_RS46785, G208_RS28465, WP_000166711.1, G208_RS46255, WP_000451198.1, 1275975.3.3305_1.peg, 1275975.3.3781_3.peg